One subsystem of AGORA2 Lactobacillus paracasei subsp paracasei ATCC 25302, a genome-scale metabolic model of Lactobacillus paracasei subsp paracasei ATCC 25302, version 2.01: 4 reactions and 4 genes.
Reactions are grouped by the subsystem they have in other AGORA2 strains.

1. Adenine Phosphoribosyltransferase, EC 2.4.2.7, 2.4.2.8
   Adenine + 5-Phospho-alpha-D-ribose 1-diphosphate → AMP + Diphosphate  (cytoplasm)
   Genes: 525337.3.peg.934

2. Guanine Phosphoribosyltransferase, EC 2.4.2.22, 2.4.2.7, 2.4.2.8
   Guanine + 5-Phospho-alpha-D-ribose 1-diphosphate → GMP + Diphosphate  (cytoplasm)
   Genes: 525337.3.peg.1958

3. Hypoxanthine Phosphoribosyltransferase (Hypoxanthine), EC 2.4.2.8
   Hypoxanthine + 5-Phospho-alpha-D-ribose 1-diphosphate → IMP + Diphosphate  (cytoplasm)
   Genes: 525337.3.peg.1958

4. uracil phosphoribosyltransferase, EC 2.4.2.9
   5-Phospho-alpha-D-ribose 1-diphosphate + uracil → Diphosphate + UMP  (cytoplasm)
   Genes: 525337.3.peg.11 or (525337.3.peg.11 and 525337.3.peg.300)

Subsystem: Nucleotide salvage pathway